129958.0 (lanl/friendlyNets): Glycine, serine and threonine metabolism
Organism: Carboxydothermus hydrogenoformans
20 reactions and 27 genes.
The model file names no subsystems; reactions are grouped by the subsystem or pathway that their identifiers have in BiGG, VMH, KEGG or MetaCyc, so a group may be only a fragment of its pathway.

- ATP + L-Aspartate ⇌ 4-Phospho-L-aspartate + ADP in the cytosol. ATP:L-aspartate 4-phosphotransferase (EC 2.7.2.4), encoded by ABB15023.1 or ABB15461.1.
- NADPH + H+ + 4-Phospho-L-aspartate → NADP + Phosphate + L-Aspartate4-semialdehyde in the cytosol. L-Aspartate-4-semialdehyde:NADP+ oxidoreductase (phosphorylating) (EC 1.2.1.11), encoded by ABB15735.1.
- L-Homoserine + NAD ⇌ NADH + H+ + L-Aspartate4-semialdehyde in the cytosol. L-Homoserine:NAD+ oxidoreductase (EC 1.1.1.3), encoded by ABB15308.1.
- NADP + L-Homoserine ⇌ NADPH + H+ + L-Aspartate4-semialdehyde in the cytosol. L-Homoserine:NADP+ oxidoreductase (EC 1.1.1.3), encoded by ABB15308.1.
- Glycerate + ATP → 3-Phosphoglycerate + ADP + H+ in the cytosol. ATP:(R)-glycerate 3-phosphotransferase (EC 2.7.1.31), encoded by ABB16087.1.
- NAD + 3-Phosphoglycerate ⇌ 3-Phosphonooxypyruvate + NADH + H+ in the cytosol. 3-Phospho-D-glycerate:NAD+ 2-oxidoreductase (EC 1.1.1.95), encoded by ABB15195.1.
- ATP + L-Homoserine → O-Phospho-L-homoserine + ADP + H+ in the cytosol. ATP:L-homoserine O-phosphotransferase (EC 2.7.1.39), encoded by ABB14267.1.
- H2O + O-Phospho-L-homoserine → Phosphate + L-Threonine in the cytosol. O-phospho-L-homoserine phosphate-lyase (adding water;L-threonine-forming) (EC 4.2.3.1, 4.2.99.2), encoded by ABB14708.1.
- L-Threonine → 2-Oxobutyrate + NH3 in the cytosol. L-threonine ammonia-lyase (2-oxobutanoate-forming) (EC 4.3.1.19), encoded by ABB14349.1 or ABB14414.1.
- L-Threonine ⇌ Glycine + Acetaldehyde in the cytosol. L-threonine acetaldehyde-lyase (glycine-forming) (EC 4.1.2.5), encoded by ABB14927.1.
- H2O + Glycine + 5-10-Methylenetetrahydrofolate ⇌ Tetrahydrofolate + L-Serine in the cytosol. 5,10-Methylenetetrahydrofolate:glycine hydroxymethyltransferase (EC 2.1.2.1), encoded by ABB16083.1.
- L-Serine → Pyruvate + NH3 in the cytosol. L-serine ammonia-lyase (EC 4.2.1.13, 4.3.1.17, 4.3.1.19), encoded by ((ABB15409.1 or ABB15001.1) and (ABB15792.1 or ABB14676.1)) or ABB14349.1 or ABB14414.1.
- L-Serine + Indoleglycerol phosphate → H2O + L-Tryptophan + Glyceraldehyde3-phosphate in the cytosol. L-serine hydro-lyase [adding 1-C-(indol-3-yl)glycerol 3-phosphate; L-tryptophan and glyceraldehyde-3-phosphate-forming] (EC 4.2.1.20), encoded by ABB15832.1 and ABB15206.1.
- L-Serine + Homocysteine → H2O + (2R)-2-azaniumyl-4-{[(2R)-2-azaniumyl-2-carboxylatoethyl]sulfanyl}butanoate in the cytosol. L-serine hydro-lyase (adding homocysteine; L-cystathionine-forming) (EC 4.2.1.22), no gene assigned.
- Tetrahydrofolate + S-Aminomethyldihydrolipoylprotein → NH3 + 5-10-Methylenetetrahydrofolate + Dihydrolipolprotein in the cytosol. S-aminomethyldihydrolipoylprotein:(6S)-tetrahydrofolate aminomethyltransferase (ammonia-forming) (EC 2.1.2.10), encoded by ABB15449.1 and ABB13918.1.
- Dihydrolipolprotein + NAD ⇌ Lipoylprotein + NADH + H+ in the cytosol. dihydrolipoylprotein:NAD+ oxidoreductase (EC 1.8.1.4), encoded by ABB15243.1.
- Glycine + H+ + Lipoylprotein → S-Aminomethyldihydrolipoylprotein + CO2 in the cytosol. glycine:lipoylprotein oxidoreductase (decarboxylating and acceptor-aminomethylating) (EC 1.4.4.2), encoded by ABB15172.1 or ABB15168.1.
- L-Allothreonine ⇌ Glycine + Acetaldehyde in the cytosol. L-Allothreonine acetaldehyde-lyase (EC 4.1.2.48, 4.1.2.49, 4.1.2.5), encoded by ABB14927.1.
- D-Serine → NH3 + Pyruvate in the cytosol. D-serine ammonia-lyase (EC 4.3.1.18), encoded by ABB15511.1.
- Choline + NAD ⇌ Betaine aldehyde + NADH + H+ in the cytosol. choline dehydrogenase (EC 1.1.1.1), encoded by ABB15392.1 or ABB13929.1 or ABB14374.1.